Nicotinate and nicotinamide metabolism - Trichoderma reesei QM6a
KEGG pathway tre00760
Organism: Trichoderma reesei QM6a (Eukaryotes > Fungi > Ascomycetes > Sordariomycetes)
Projected from a reference pathway through KEGG orthologs, so not all of it need apply to this organism.
Class: Metabolism > Metabolism of cofactors and vitamins

## NAD biosynthesis, aspartate => quinolinate => NAD (module M00115, partly present)
Step 1: L-Aspartate => Iminoaspartate. Reaction R00481 or R07410 or R07407. No gene is listed for this step.
Step 2: Iminoaspartate => Quinolinate. Reaction R04292. No gene is listed for this step.
Step 3: Quinolinate => Nicotinate D-ribonucleotide. Nicotinate D-ribonucleotide + Diphosphate + CO2 <=> Quinolinate + 5-Phospho-alpha-D-ribose 1-diphosphate (R03348, EC 2.4.2.19). Catalysed by nicotinate-nucleotide pyrophosphorylase (carboxylating): TRIREDRAFT_65411.
Step 4: Nicotinate D-ribonucleotide <=> Deamino-NAD+. ATP + Nicotinate D-ribonucleotide <=> Diphosphate + Deamino-NAD+ (R03005, EC 2.7.7.1, 2.7.7.18). Catalysed by nicotinamide mononucleotide adenylyltransferase: TRIREDRAFT_31551, TRIREDRAFT_31869; nicotinamide-nucleotide adenylyltransferase: TRIREDRAFT_62871.
Step 5: Deamino-NAD+ => NAD+. ATP + Deamino-NAD+ + L-Glutamine + H2O <=> AMP + Diphosphate + NAD+ + L-Glutamate (R00257, EC 6.3.5.1). Catalysed by NAD+ synthase (glutamine-hydrolysing): TRIREDRAFT_54071.

## Further reactions
- Succinate semialdehyde => Succinate. Succinate semialdehyde + NAD+ + H2O <=> Succinate + NADH + H+ (R00713, EC 1.2.1.16). Catalysed by succinate-semialdehyde dehydrogenase / glutarate-semialdehyde dehydrogenase: TRIREDRAFT_22741.
- Succinate semialdehyde => Succinate. Succinate semialdehyde + NADP+ + H2O <=> Succinate + NADPH + H+ (R00714, EC 1.2.1.16, 1.2.1.79). Catalysed by succinate-semialdehyde dehydrogenase / glutarate-semialdehyde dehydrogenase: TRIREDRAFT_22741.
- Nicotinate D-ribonucleotide <=> Nicotinate. Nicotinate D-ribonucleotide + Diphosphate + ADP + Orthophosphate <=> Nicotinate + 5-Phospho-alpha-D-ribose 1-diphosphate + ATP + H2O + H+ (R01724, EC 6.3.4.21). Catalysed by nicotinate phosphoribosyltransferase: TRIREDRAFT_122641.
- Nicotinate D-ribonucleotide => Nicotinate D-ribonucleoside. Nicotinate D-ribonucleotide + H2O <=> Nicotinate D-ribonucleoside + Orthophosphate (R03346, EC 3.1.3.-). Catalysed by IMP and pyridine-specific 5'-nucleotidase: TRIREDRAFT_3372; pyrimidine and pyridine-specific 5'-nucleotidase: TRIREDRAFT_103517.
- Nicotinate D-ribonucleoside => Nicotinate D-ribonucleotide. Nicotinate D-ribonucleotide + ADP <=> Nicotinate D-ribonucleoside + ATP (R03347, EC 2.7.1.173). Catalysed by nicotinamide/nicotinate riboside kinase: TRIREDRAFT_122828.
- Nicotinate D-ribonucleoside => Nicotinate. Nicotinate D-ribonucleoside + H2O <=> Nicotinate + D-Ribose (R10046, EC 3.2.2.3). Catalysed by uridine nucleosidase: TRIREDRAFT_21663.
- Deamino-NAD+ => Nicotinate D-ribonucleotide. Deamino-NAD+ + H2O <=> AMP + Nicotinate D-ribonucleotide (R03004, EC 3.6.1.22). Catalysed by NAD+ diphosphatase: TRIREDRAFT_80122.
- NAD+ => Nicotinamide D-ribonucleotide. NAD+ + H2O <=> AMP + Nicotinamide D-ribonucleotide (R00103, EC 3.6.1.22). Catalysed by NAD+ diphosphatase: TRIREDRAFT_80122.
- Nicotinamide D-ribonucleotide <=> NAD+. ATP + Nicotinamide D-ribonucleotide <=> Diphosphate + NAD+ (R00137, EC 2.7.7.1, 2.7.7.18). Catalysed by nicotinamide mononucleotide adenylyltransferase: TRIREDRAFT_31551, TRIREDRAFT_31869; nicotinamide-nucleotide adenylyltransferase: TRIREDRAFT_62871.
- NAD+ => NADP+. ATP + NAD+ <=> ADP + NADP+ (R00104, EC 2.7.1.23). Catalysed by NAD+ kinase: TRIREDRAFT_73511, TRIREDRAFT_75551.
- NAD+ => Nicotinamide. NAD+ + Histone N6-acetyl-L-lysine + H2O <=> Nicotinamide + Histone-L-lysine + O-Acetyl-ADP-ribose + H+ (R10633, EC 2.3.1.286). Catalysed by NAD-dependent protein deacetylase SIR2: TRIREDRAFT_120404, TRIREDRAFT_50268, TRIREDRAFT_54330; NAD-dependent protein deacetylase/lipoamidase sirtuin 4: TRIREDRAFT_67057; NAD-dependent protein deacetylase sirtuin 5: TRIREDRAFT_79919.
- NAD+ => Nicotinamide. NAD+ + Protein N6-acetyl-L-lysine + H2O <=> Nicotinamide + Protein lysine + O-Acetyl-ADP-ribose + H+ (R10634, EC 2.3.1.286). Catalysed by NAD-dependent protein deacetylase SIR2: TRIREDRAFT_120404, TRIREDRAFT_50268, TRIREDRAFT_54330; NAD-dependent protein deacetylase/lipoamidase sirtuin 4: TRIREDRAFT_67057; NAD-dependent protein deacetylase sirtuin 5: TRIREDRAFT_79919.
- NAD+ <=> NADP+. NADPH + NAD+ + H+ <=> NADP+ + NADH + H+ (R13176, EC 7.1.1.1). Catalysed by proton-translocating NAD(P)+ transhydrogenase: TRIREDRAFT_47432.
- Nicotinamide D-ribonucleotide => Nicotinamide-beta-riboside. Nicotinamide D-ribonucleotide + H2O <=> Nicotinamide-beta-riboside + Orthophosphate (R02323, EC 3.1.3.-). Catalysed by IMP and pyridine-specific 5'-nucleotidase: TRIREDRAFT_3372; pyrimidine and pyridine-specific 5'-nucleotidase: TRIREDRAFT_103517.
- Nicotinamide-beta-riboside => Nicotinamide. Nicotinamide-beta-riboside + H2O <=> Nicotinamide + D-Ribose (R01273, EC 3.2.2.3). Catalysed by uridine nucleosidase: TRIREDRAFT_21663.
- Nicotinamide-beta-riboside => Nicotinamide D-ribonucleotide. ATP + Nicotinamide-beta-riboside <=> ADP + Nicotinamide D-ribonucleotide (R02324, EC 2.7.1.22). Catalysed by nicotinamide/nicotinate riboside kinase: TRIREDRAFT_122828.

## Modules complete in this genome
- NAD biosynthesis, tryptophan => quinolinate => NAD (M00912)
